Path2Models BMID000000142765: Histidine metabolism
Organism: Corynebacterium halotolerans YIM 70093 = DSM 44683
12 reactions and 12 genes.
The model assigns no subsystems; reactions are grouped by the KEGG pathway of their KEGG reaction, so a group may be only a fragment of its pathway. Arrows are two-way because the pipeline did not curate directions.

reaction | equation | compartment | EC | gene rule | PMID
MNXR55088_i: 1-(5-phospho-D-ribosyl)-ATP:diphosphate phospho-alpha-D-ribosyl-transferase | ATP + 5-phosphoribosyl diphosphate ⇌ diphosphate(3-) + 1-(5-phospho-D-ribosyl)-ATP | intracellular | 2.4.2.17 | A605_07400 | -
MNXR4426_i: Phosphoribosyl-ATP pyrophosphohydrolase | H(+) + diphosphate(3-) + 1-(5-phosphoribosyl)-5'-AMP ⇌ 1-(5-phospho-D-ribosyl)-ATP + H2O | intracellular | 3.6.1.31 | A605_07405 | -
MNXR3090_i: D-erythro-1-(Imidazol-4-yl)glycerol 3-phosphate hydro-lyase | 3-(imidazol-4-yl)-2-oxopropyl phosphate(2-) + H2O ⇌ D-erythro-1-(imidazol-4-yl)glycerol 3-phosphate(2-) | intracellular | 4.2.1.19 | A605_09195 | -
MNXR31741_i: R04558 | H(+) + D-erythro-1-(imidazol-4-yl)glycerol 3-phosphate(2-) + 5-amino-1-(5-phospho-D-ribosyl)imidazole-4-carboxamide(2-) + L-glutamate ⇌ 5-[(5-phospho-1-deoxy-D-ribulos-1-ylimino)methylamino]-1-(5-phospho-D-ribosyl)imidazole-4-carboxamide + L-glutamine zwitterion | intracellular | 2.4.2.-, 4.1.3.- | A605_09160 or A605_09175 | -
MNXR4439_i: N-(5'-Phospho-D-ribosylformimino)-5-amino-1- (5''-phospho-D-ribosyl)-4-imidazolecarboxamide ketol-isomerase | 1-(5-phospho-D-ribosyl)-5-[(5-phospho-D-ribosylamino)methylideneamino]imidazole-4-carboxamide(4-) ⇌ 5-[(5-phospho-1-deoxy-D-ribulos-1-ylimino)methylamino]-1-(5-phospho-D-ribosyl)imidazole-4-carboxamide | intracellular | 5.3.1.16 | A605_09170 | -
MNXR4424_i: 1-(5-phospho-D-ribosyl)-AMP 1,6-hydrolase | 1-(5-phospho-D-ribosyl)-5-[(5-phospho-D-ribosylamino)methylideneamino]imidazole-4-carboxamide(4-) ⇌ 1-(5-phosphoribosyl)-5'-AMP + H2O | intracellular | 3.5.4.19 | A605_09155 | -
MNXR33152_i: N-Formimino-L-glutamate formiminohydrolase | H2O + N-formimidoyl-L-glutamate(1-) ⇌ formamide + L-glutamate | intracellular | 3.5.3.8 | A605_05865 | -
MNXR31722_i: 5-Amino-2-oxopentanoate:2-oxoglutarate aminotransferase | 3-(imidazol-4-yl)-2-oxopropyl phosphate(2-) + L-glutamate ⇌ L-histidinol phosphate(1-) + 2-oxoglutarate | intracellular | 2.6.1.9 | A605_01385 or A605_09200 | -
MNXR2969_i: L-Histidinol-phosphate phosphohydrolase | L-histidinol(1+) + phosphate ⇌ L-histidinol phosphate(1-) + H2O | intracellular | 3.1.3.15 | A605_03920 | -
MNXR32839_i: 5-Formiminotetrahydrofolate:L-glutamate N-formiminotransferase | L-glutamate + 5-formimidoyltetrahydrofolate(2-) ⇌ N-formimidoyl-L-glutamate(1-) + (6S)-5,6,7,8-tetrahydrofolate | intracellular | 2.1.2.5, 4.3.1.4 | A605_05865 | -
MNXR59227_i: L-histidinal:NAD+ oxidoreductase | H2O + L-histidinal + NAD(+) ⇌ 2 H(+) + NADH(2-) + L-histidine zwitterion | intracellular | 1.1.1.23 | A605_09205 | -
MNXR58251_i: L-Histidinol:NAD+ oxidoreductase | H(+) + NADH(2-) + L-histidinal ⇌ L-histidinol(1+) + NAD(+) | intracellular | 1.1.1.23 | A605_09205 | -